Pentose and glucuronate interconversions in Homo sapiens
Subsystem of blankName (saracardoso/Metabolic_Models), a genome-scale metabolic model of Homo sapiens. It holds 15 reactions and 13 genes.

1. MAR04592, EC 1.1.1.21
   D-xylose + H+ + NADPH -> NADP+ + xylitol  (cytosol)
   Genes: AKR1B1 or AKR1B10
   Rhea 27448, 27445; KEGG R01431; MetaNetX MNXR105261 Closed in the default model.

2. MAR04591, EC 1.1.1.15
   NAD+ + xylitol -> H+ + L-xylulose + NADH  (cytosol)
   Genes: PECR or MECR
   Evidence: PMID 13373783
   KEGG R05831; MetaNetX MNXR105262

3. MAR04590, EC 1.1.1.10
   H+ + L-xylulose + NADPH -> NADP+ + xylitol  (cytosol)
   Genes: DCXR
   Evidence: PMID 28341, 4397414, 6821187
   Rhea 17027, 17025; KEGG R01904; MetaNetX MNXR105265

4. MAR04593, EC 1.1.1.9
   NAD+ + xylitol -> D-xylulose + H+ + NADH  (cytosol)
   Genes: SORD
   Rhea 20434, 20433; KEGG R01896; MetaNetX MNXR105262

5. MAR08342
   H+ + L-xylulose + NADH <-> L-arabitol + NAD+  (cytosol)
   KEGG R01903; MetaNetX MNXR95187

6. MAR08353
   3-dehydro-L-gulonate + H+ <-> CO2 + L-xylulose  (cytosol)
   Rhea 11087, 11084; KEGG R01905; MetaNetX MNXR97362

7. MAR04595, EC 2.7.1.17
   ADP + D-xylulose-5-phosphate + H+ -> ATP + D-xylulose  (cytosol)
   Genes: XYLB
   KEGG R01639; MetaNetX MNXR105255 Closed in the default model.

8. MAR08341, EC 1.1.1.21, 1.1.1.2
   H+ + L-arabinose + NADPH -> L-arabitol + NADP+  (cytosol)
   Genes: AKR7A2 or AKR1B1 or AKR1A1
   KEGG R01759; MetaNetX MNXR95911

9. MAR08344
   glucuronate + H+ + NADPH <-> L-gulonate + NADP+  (endoplasmic reticulum)
   Genes: AKR1A1
   KEGG R01481; MetaNetX MNXR100472

10. MAR08352
   3-dehydro-L-gulonate + H+ + NADH <-> L-gulonate + NAD+  (cytosol)
   Genes: CRYL1
   Rhea 12892, 12889; KEGG R02640; MetaNetX MNXR100471

11. MAR06537, EC 1.1.1.2
   glucuronate + H+ + NADPH <-> L-gulonate + NADP+  (cytosol)
   Genes: AKR1A1
   Evidence: PMID 1748675
   KEGG R01481; MetaNetX MNXR100472

12. MAR08726
   ATP + D-ribulose -> ADP + H+ + ribulose-5-phosphate  (cytosol)
   Genes: RBKS
   KEGG R01526; MetaNetX MNXR103432

13. MAR08727, EC 2.4.1.117
   H2O + UDP-glucuronate -> D-glucuronate 1-phosphate + 2 H+ + UMP  (cytosol)
   Genes: ALG5
   MetaNetX MNXR105055

14. MAR08728
   D-glucuronate 1-phosphate + H2O -> glucuronate + Pi  (cytosol)
   MetaNetX MNXR100480

15. MAR08729, EC 4.1.1.35
   H2O + UDP-glucuronate -> glucuronate + H+ + UDP  (cytosol)
   Genes: UXS1
   KEGG R08615; MetaNetX MNXR105069